One subsystem of 2702.484 (emmamglass/bacterialvaginosis_interactions), a genome-scale metabolic model of Gardnerella vaginalis: 4 reactions and 4 genes.
The model file names no subsystems; reactions are grouped by the subsystem or pathway that their identifiers have in BiGG, VMH, KEGG or MetaCyc, so a group may be only a fragment of its pathway.
The model names genes by KEGG entries, such as gva:HMPREF0424_0623. These are probably homologs, not this organism's own genes.

reaction | equation | compartment | EC | gene rule | PMID
ATP:propanoate phosphotransferase | Propionate + ATP <=> Propionyl phosphate + ADP | cytosol | 2.7.2.1, 2.7.2.15 | gva:HMPREF0424_0623 | -
PTAALT-RXN | Propionyl-CoA + Phosphate <=> CoA + Propionyl phosphate | cytosol | 2.3.1.-, 2.3.1.222, 2.3.1.8 | gva:HMPREF0424_0624 | -
2-Hydroxybutyrate:NAD+ oxidoreductase | 2-Hydroxybutyrate + NAD <=> NADH + H+ + 2-Oxobutyrate | cytosol | 1.1.1.27 | gva:HMPREF0424_0663 | -
2-Oxobutanoate formate lyase | CoA + 2-Oxobutyrate <=> Formate + Propionyl-CoA | cytosol | 2.3.1.-, 2.3.1.54 | gva:HMPREF0424_0886 | -

Subsystem: Propanoate metabolism